LPlantarum (Anna-cell/mimeco): 4-aminobutanoate degradation III
Organism: an organism or community that the file does not name
4 reactions and 1 gene.

1. Succinate-semialdehyde:NAD+ oxidoreductase, EC 1.2.1.16
   H2O + NAD + 4-Oxobutanoate -> 2 H+ + NADH + Succinate  (cytosol)
   Genes: WP_003642338.1

2. Succinate-semialdehyde:NADP+ oxidoreductase, EC 1.2.1.79
   H2O + NADP + 4-Oxobutanoate -> 2 H+ + NADPH + Succinate  (cytosol)
   Genes: WP_003642338.1

3. 4-hydroxybutanoate:NADP+ oxidoreductase, EC 1.2.1.16
   H+ + NADPH + 4-Oxobutanoate -> NADP + 4-Hydroxybutanoate  (cytosol)
   Genes: WP_003642338.1

4. 4-Hydroxybutanoate:NAD+ oxidoreductase, EC 1.2.1.16
   H+ + NADH + 4-Oxobutanoate <-> NAD + 4-Hydroxybutanoate  (cytosol)
   Genes: WP_003642338.1